AGORA 1.03 Streptococcus parasanguinis ATCC 903: Fatty acid synthesis
Organism: Streptococcus parasanguinis ATCC 903
92 reactions and 4 genes.

reaction | equation | compartment | EC | gene rule | PMID
10-methyl-undecanoyl-ACPmalonyl-[acyl-carrier-protein] C-acyltransferase (decarboxylating) | 10-methyl-undecanoyl-ACP + proton + Malonyl-[acyl-carrier protein] → 12-methyl-3-oxo-tridecanoyl-ACP + acyl carrier protein + carbon dioxide | cytosol | - | g.3590.peg.1277 and g.3590.peg.1429 | -
12-methyl-3-oxo-tridecanoyl-ACPNADP+ oxidoreductase | 12-methyl-3-oxo-tridecanoyl-ACP + proton + Nicotinamide adenine dinucleotide phosphate - reduced ⇌ 12-methyl-3-hydroxy-tridecanoyl-ACP + Nicotinamide adenine dinucleotide phosphate | cytosol | - | g.3590.peg.1964 or g.3590.peg.1091 | -
acyl-[acyl-carrier-protein] synthetase  (n-C18:0) | acyl carrier protein + ATP + octadecanoate (n-C18:0) → AMP + Octadecanoyl-ACP (n-C18:0ACP) + Diphosphate | cytosol | 6.2.1.20 | - | -
acyl-[acyl-carrier-protein] synthetase  (n-C12:0) | acyl carrier protein + ATP + laurate → AMP + Dodecanoyl-ACP (n-C12:0ACP) + Diphosphate | cytosol | 6.2.1. | - | -
3-oxoacyl-[acyl-carrier-protein] synthase (n-C14:0) | Dodecanoyl-ACP (n-C12:0ACP) + proton + Malonyl-[acyl-carrier protein] → 3-Oxotetradecanoyl-[acyl-carrier protein] + acyl carrier protein + carbon dioxide | cytosol | 2.3.1.86 | g.3590.peg.1277 and g.3590.peg.1429 | -
3-oxoacyl-[acyl-carrier-protein] reductase (n-C14:0) | 3-Oxotetradecanoyl-[acyl-carrier protein] + proton + Nicotinamide adenine dinucleotide phosphate - reduced ⇌ (R)-3-Hydroxytetradecanoyl-[acyl-carrier protein] + Nicotinamide adenine dinucleotide phosphate | cytosol | 1.1.1.100, 2.3.1.-, 2.3.1.85 | g.3590.peg.1091 or g.3590.peg.1964 | -
12-methyl-tridecanoyl-ACPmalonyl-[acyl-carrier-protein] C-acyltransferase (decarboxylating) | 12-methyl-tridecanoyl-ACP + proton + Malonyl-[acyl-carrier protein] → 14-methyl-3-oxo-pentadecanoyl-ACP + acyl carrier protein + carbon dioxide | cytosol | - | g.3590.peg.1277 and g.3590.peg.1429 | -
14-methyl-3-oxo-pentadecanoyl-ACPNADP+ oxidoreductase | 14-methyl-3-oxo-pentadecanoyl-ACP + proton + Nicotinamide adenine dinucleotide phosphate - reduced ⇌ 14-methyl-3-hydroxy-pentadecanoyl-ACP + Nicotinamide adenine dinucleotide phosphate | cytosol | - | g.3590.peg.1964 or g.3590.peg.1091 | -
2-methylpropionyl-ACPmalonyl-[acyl-carrier-protein] C-acyltransferase (decarboxylating) | 2-methylpropionyl-ACP,isobutyryl-ACP + proton + Malonyl-[acyl-carrier protein] → 4-methyl-3-oxo-pentanoyl-ACP + acyl carrier protein + carbon dioxide | cytosol | - | g.3590.peg.1429 and g.3590.peg.1277 | -
4-methyl-3-oxo-pentanoyl-ACPNADP+ oxidoreductase | 4-methyl-3-oxo-pentanoyl-ACP + proton + Nicotinamide adenine dinucleotide phosphate - reduced ⇌ 4-methyl-3-hydroxy-pentanoyl-ACP + Nicotinamide adenine dinucleotide phosphate | cytosol | - | g.3590.peg.1964 or g.3590.peg.1091 | -
3-methylbutanoyl-ACPmalonyl-[acyl-carrier-protein] C-acyltransferase (decarboxylating) | 3-methylbutanoyl-ACP,isovaleryl-ACP + proton + Malonyl-[acyl-carrier protein] → 5-methyl-3-oxo-hexanoyl-ACP + acyl carrier protein + carbon dioxide | cytosol | - | g.3590.peg.1277 and g.3590.peg.1429 | -
5-methyl-3-oxo-hexanoyl-ACPNADP+ oxidoreductase | 5-methyl-3-oxo-hexanoyl-ACP + proton + Nicotinamide adenine dinucleotide phosphate - reduced ⇌ 5-methyl-3-hydroxy-hexanoyl-ACP + Nicotinamide adenine dinucleotide phosphate | cytosol | - | g.3590.peg.1091 or g.3590.peg.1964 | -
5-methyl-3-hydroxy-hexanoyl-ACP hydro-lyase | 5-methyl-3-hydroxy-hexanoyl-ACP → 5-methyl-trans-hex-2-enoyl-ACP + Water | cytosol | - | unknown gene | -
5mthex2eACP[c][e]:nad[c]P+ oxidoreductase (A-specific) | 5-methyl-trans-hex-2-enoyl-ACP + proton + Nicotinamide adenine dinucleotide phosphate - reduced → 5-methyl-hexanoyl-ACP + Nicotinamide adenine dinucleotide phosphate | cytosol | - | unknown gene | -
5-methyl-hexanoyl-ACPmalonyl-[acyl-carrier-protein] C-acyltransferase (decarboxylating) | 5-methyl-hexanoyl-ACP + proton + Malonyl-[acyl-carrier protein] → 7-methyl-3-oxo-octanoyl-ACP + acyl carrier protein + carbon dioxide | cytosol | - | g.3590.peg.1277 and g.3590.peg.1429 | -
7-methyl-3-oxo-octanoyl-ACPNADP+ oxidoreductase | 7-methyl-3-oxo-octanoyl-ACP + proton + Nicotinamide adenine dinucleotide phosphate - reduced ⇌ 7-methyl-3-hydroxy-octanoyl-ACP + Nicotinamide adenine dinucleotide phosphate | cytosol | - | g.3590.peg.1964 or g.3590.peg.1091 | -
7-methyl-3-hydroxy-octanoyl-ACP hydro-lyase | 7-methyl-3-hydroxy-octanoyl-ACP → 7-methyl-trans-oct-2-enoyl-ACP + Water | cytosol | - | unknown gene | -
7mtoct2eACP[c][e]:nad[c]P+ oxidoreductase (A-specific) | 7-methyl-trans-oct-2-enoyl-ACP + proton + Nicotinamide adenine dinucleotide phosphate - reduced → 7-methyl-octanoyl-ACP + Nicotinamide adenine dinucleotide phosphate | cytosol | - | unknown gene | -
7-methyl-octanoyl-ACPmalonyl-[acyl-carrier-protein] C-acyltransferase (decarboxylating) | 7-methyl-octanoyl-ACP + proton + Malonyl-[acyl-carrier protein] → 9-methyl-3-oxo-decanoyl-ACP + acyl carrier protein + carbon dioxide | cytosol | - | g.3590.peg.1429 and g.3590.peg.1277 | -
9-methyl-3-oxo-decanoyl-ACPNADP+ oxidoreductase | 9-methyl-3-oxo-decanoyl-ACP + proton + Nicotinamide adenine dinucleotide phosphate - reduced ⇌ 9-methyl-3-hydroxy-decanoyl-ACP + Nicotinamide adenine dinucleotide phosphate | cytosol | - | g.3590.peg.1964 or g.3590.peg.1091 | -
9-methyl-3-hydroxy-decanoyl-ACP hydro-lyase | 9-methyl-3-hydroxy-decanoyl-ACP → 9-methyl-trans-dec-2-enoyl-ACP + Water | cytosol | - | unknown gene | -
9mtdec2eACP[c][e]:nad[c]P+ oxidoreductase (A-specific | 9-methyl-trans-dec-2-enoyl-ACP + proton + Nicotinamide adenine dinucleotide phosphate - reduced → 9-methyl-decanoyl-ACP + Nicotinamide adenine dinucleotide phosphate | cytosol | - | unknown gene | -
9-methyl-decanoyl-ACPmalonyl-[acyl-carrier-protein] C-acyltransferase (decarboxylating) | 9-methyl-decanoyl-ACP + proton + Malonyl-[acyl-carrier protein] → 11-methyl-3-oxo-dodecanoyl-ACP + acyl carrier protein + carbon dioxide | cytosol | - | g.3590.peg.1429 and g.3590.peg.1277 | -
11-methyl-3-oxo-dodecanoyl-ACPNADP+ oxidoreductase | 11-methyl-3-oxo-dodecanoyl-ACP + proton + Nicotinamide adenine dinucleotide phosphate - reduced ⇌ 11-methyl-3-hydroxy-dodecanoyl-ACP + Nicotinamide adenine dinucleotide phosphate | cytosol | - | g.3590.peg.1964 or g.3590.peg.1091 | -
11-methyl-3-hydroxy-dodecanoyl-ACP hydro-lyase | 11-methyl-3-hydroxy-dodecanoyl-ACP → 11-methyl-trans-dodec-2-enoyl-ACP + Water | cytosol | - | unknown gene | -
11mtddec2eACP[c][e]:nad[c]P+ oxidoreductase (A-specific) | 11-methyl-trans-dodec-2-enoyl-ACP + proton + Nicotinamide adenine dinucleotide phosphate - reduced → 11-methyl-dodecanoyl-ACP + Nicotinamide adenine dinucleotide phosphate | cytosol | - | unknown gene | -
11-methyl-dodecanoyl-ACPmalonyl-[acyl-carrier-protein] C-acyltransferase (decarboxylating) | 11-methyl-dodecanoyl-ACP + proton + Malonyl-[acyl-carrier protein] → 13-methyl-3-oxo-tetra-decanoyl-ACP + acyl carrier protein + carbon dioxide | cytosol | - | g.3590.peg.1429 and g.3590.peg.1277 | -
13-methyl-3-oxo-tetra-decanoyl-ACPNADP+ oxidoreductase | 13-methyl-3-oxo-tetra-decanoyl-ACP + proton + Nicotinamide adenine dinucleotide phosphate - reduced ⇌ 13-methyl-3-hydroxy-tetra-decanoyl-ACP + Nicotinamide adenine dinucleotide phosphate | cytosol | - | g.3590.peg.1964 or g.3590.peg.1091 | -
13-methyl-3-hydroxy-tetra-decanoyl-ACP hydro-lyase | 13-methyl-3-hydroxy-tetra-decanoyl-ACP → 13-methyl-trans-tetra-dec-2-enoyl-ACP + Water | cytosol | - | unknown gene | -
13mtmrs2eACP[c][e]:nad[c]P+ oxidoreductase (A-specific) | 13-methyl-trans-tetra-dec-2-enoyl-ACP + proton + Nicotinamide adenine dinucleotide phosphate - reduced → 13-methyl-tetra-decanoyl-ACP + Nicotinamide adenine dinucleotide phosphate | cytosol | - | unknown gene | -
13-methyl-tetra-decanoyl-ACPmalonyl-[acyl-carrier-protein] C-acyltransferase (decarboxylating) | 13-methyl-tetra-decanoyl-ACP + proton + Malonyl-[acyl-carrier protein] → 15-methyl-3-oxo-hexa-decanoyl-ACP + acyl carrier protein + carbon dioxide | cytosol | - | g.3590.peg.1429 and g.3590.peg.1277 | -
15-methyl-3-oxo-hexa-decanoyl-ACPNADP+ oxidoreductase | 15-methyl-3-oxo-hexa-decanoyl-ACP + proton + Nicotinamide adenine dinucleotide phosphate - reduced ⇌ 15-methyl-3-hydroxy-hexa-decanoyl-ACP + Nicotinamide adenine dinucleotide phosphate | cytosol | - | g.3590.peg.1964 or g.3590.peg.1091 | -
15-methyl-3-hydroxy-hexa-decanoyl-ACP hydro-lyase | 15-methyl-3-hydroxy-hexa-decanoyl-ACP → 15-methyl-trans-hexa-dec-2-enoyl-ACP + Water | cytosol | - | unknown gene | -
15-methyl-trans-hexa-dec-2-enoyl-ACPNAD+ oxidoreductase (A-specific) | 15-methyl-trans-hexa-dec-2-enoyl-ACP + proton + Nicotinamide adenine dinucleotide - reduced → 15-methyl-hexa-decanoyl-ACP + Nicotinamide adenine dinucleotide | cytosol | - | unknown gene | -
4-methyl-3-oxo-hexanoyl-ACPmalonyl-[acyl-carrier-protein] C-acyltransferase (decarboxylating) | 2-methylbutanoyl-ACP,2-methylbutyryl-ACP + proton + Malonyl-[acyl-carrier protein] → 4-methyl-3-oxo-hexanoyl-ACP + acyl carrier protein + carbon dioxide | cytosol | - | g.3590.peg.1277 and g.3590.peg.1429 | -
4-methyl-3-oxo-hexanoyl-ACPNADP+ oxidoreductase | 4-methyl-3-oxo-hexanoyl-ACP + proton + Nicotinamide adenine dinucleotide phosphate - reduced ⇌ 4-methyl-3-hydroxy-hexanoyl-ACP + Nicotinamide adenine dinucleotide phosphate | cytosol | - | g.3590.peg.1964 or g.3590.peg.1091 | -
4-methyl-3-hydroxy-hexanoyl-ACP hydro-lyase | 4-methyl-3-hydroxy-hexanoyl-ACP → 4-methyl-trans-hex-2-enoyl-ACP + Water | cytosol | - | unknown gene | -
4mthex2eACP[c][e]:nad[c]P+ oxidoreductase (A-specific) | 4-methyl-trans-hex-2-enoyl-ACP + proton + Nicotinamide adenine dinucleotide phosphate - reduced → 4-methyl-hexanoyl-ACP + Nicotinamide adenine dinucleotide phosphate | cytosol | - | unknown gene | -
4-methyl-hexanoyl-ACPmalonyl-[acyl-carrier-protein] C-acyltransferase (decarboxylating) | 4-methyl-hexanoyl-ACP + proton + Malonyl-[acyl-carrier protein] → 6-methyl-3-oxo-octanoyl-ACP + acyl carrier protein + carbon dioxide | cytosol | - | g.3590.peg.1277 and g.3590.peg.1429 | -
6-methyl-3-oxo-octanoyl-ACPNADP+ oxidoreductase | 6-methyl-3-oxo-octanoyl-ACP + proton + Nicotinamide adenine dinucleotide phosphate - reduced ⇌ 6-methyl-3-hydroxy-octanoyl-ACP + Nicotinamide adenine dinucleotide phosphate | cytosol | - | g.3590.peg.1964 or g.3590.peg.1091 | -
6-methyl-3-hydroxy-octanoyl-ACP hydro-lyase | 6-methyl-3-hydroxy-octanoyl-ACP → 6-methyl-trans-oct-2-enoyl-ACP + Water | cytosol | - | unknown gene | -
6mtoct2eACP[c][e]:nad[c]P+ oxidoreductase (A-specific) | 6-methyl-trans-oct-2-enoyl-ACP + proton + Nicotinamide adenine dinucleotide phosphate - reduced → 6-methyl-octanoyl-ACP + Nicotinamide adenine dinucleotide phosphate | cytosol | - | unknown gene | -
6-methyl-octanoyl-ACPmalonyl-[acyl-carrier-protein] C-acyltransferase (decarboxylating) | 6-methyl-octanoyl-ACP + proton + Malonyl-[acyl-carrier protein] → 8-methyl-3-oxo-decanoyl-ACP + acyl carrier protein + carbon dioxide | cytosol | - | g.3590.peg.1429 and g.3590.peg.1277 | -
8-methyl-3-oxo-decanoyl-ACPNADP+ oxidoreductase | 8-methyl-3-oxo-decanoyl-ACP + proton + Nicotinamide adenine dinucleotide phosphate - reduced ⇌ 8-methyl-3-hydroxy-decanoyl-ACP + Nicotinamide adenine dinucleotide phosphate | cytosol | - | g.3590.peg.1964 or g.3590.peg.1091 | -
8-methyl-3-hydroxy-decanoyl-ACP hydro-lyase | 8-methyl-3-hydroxy-decanoyl-ACP → 8-methyl-trans-dec-2-enoyl-ACP + Water | cytosol | - | unknown gene | -
8mtdec2eACP[c][e]:nad[c]P+ oxidoreductase (A-specific) | 8-methyl-trans-dec-2-enoyl-ACP + proton + Nicotinamide adenine dinucleotide phosphate - reduced → 8-methyl-decanoyl-ACP + Nicotinamide adenine dinucleotide phosphate | cytosol | - | unknown gene | -
8-methyl-decanoyl-ACPmalonyl-[acyl-carrier-protein] C-acyltransferase (decarboxylating) | 8-methyl-decanoyl-ACP + proton + Malonyl-[acyl-carrier protein] → 10-methyl-3-oxo-dodecanoyl-ACP + acyl carrier protein + carbon dioxide | cytosol | - | g.3590.peg.1429 and g.3590.peg.1277 | -
10-methyl-3-oxo-dodecanoyl-ACPNADP+ oxidoreductase | 10-methyl-3-oxo-dodecanoyl-ACP + proton + Nicotinamide adenine dinucleotide phosphate - reduced ⇌ 10-methyl-3-hydroxy-dodecanoyl-ACP + Nicotinamide adenine dinucleotide phosphate | cytosol | - | g.3590.peg.1091 or g.3590.peg.1964 | -
10-methyl-3-hydroxy-dodecanoyl-ACP hydro-lyase | 10-methyl-3-hydroxy-dodecanoyl-ACP → 10-methyl-trans-dodec-2-enoyl-ACP + Water | cytosol | - | unknown gene | -
10mtddec2eACP[c][e]:nad[c]P+ oxidoreductase (A-specific) | 10-methyl-trans-dodec-2-enoyl-ACP + proton + Nicotinamide adenine dinucleotide phosphate - reduced → 10-methyl-dodecanoyl-ACP + Nicotinamide adenine dinucleotide phosphate | cytosol | - | unknown gene | -
10-methyl-dodecanoyl-ACPmalonyl-[acyl-carrier-protein] C-acyltransferase (decarboxylating) | 10-methyl-dodecanoyl-ACP + proton + Malonyl-[acyl-carrier protein] → 12-methyl-3-oxo-tetra-decanoyl-ACP + acyl carrier protein + carbon dioxide | cytosol | - | g.3590.peg.1429 and g.3590.peg.1277 | -
12-methyl-3-oxo-tetra-decanoyl-ACPNADP+ oxidoreductase | 12-methyl-3-oxo-tetra-decanoyl-ACP + proton + Nicotinamide adenine dinucleotide phosphate - reduced ⇌ 12-methyl-3-hydroxy-tetra-decanoyl-ACP + Nicotinamide adenine dinucleotide phosphate | cytosol | - | g.3590.peg.1964 or g.3590.peg.1091 | -
12-methyl-3-hydroxy-tetra-decanoyl-ACP hydro-lyase | 12-methyl-3-hydroxy-tetra-decanoyl-ACP → 12-methyl-trans-tetra-dec-2-enoyl-ACP + Water | cytosol | - | unknown gene | -
12mtmrs2eACP[c][e]:nad[c]P+ oxidoreductase (A-specific) | 12-methyl-trans-tetra-dec-2-enoyl-ACP + proton + Nicotinamide adenine dinucleotide phosphate - reduced → 12-methyl-tetra-decanoyl-ACP + Nicotinamide adenine dinucleotide phosphate | cytosol | - | unknown gene | -
12-methyl-tetra-decanoyl-ACPmalonyl-[acyl-carrier-protein] C-acyltransferase (decarboxylating) | 12-methyl-tetra-decanoyl-ACP + proton + Malonyl-[acyl-carrier protein] → 14-methyl-3-oxo-hexa-decanoyl-ACP + acyl carrier protein + carbon dioxide | cytosol | - | g.3590.peg.1277 and g.3590.peg.1429 | -
14-methyl-3-oxo-hexa-decanoyl-ACPNADP+ oxidoreductase | 14-methyl-3-oxo-hexa-decanoyl-ACP + proton + Nicotinamide adenine dinucleotide phosphate - reduced ⇌ 14-methyl-3-hydroxy-hexa-decanoyl-ACP + Nicotinamide adenine dinucleotide phosphate | cytosol | - | g.3590.peg.1964 or g.3590.peg.1091 | -
14-methyl-3-hydroxy-hexa-decanoyl-ACP hydro-lyase | 14-methyl-3-hydroxy-hexa-decanoyl-ACP → 14-methyl-trans-hexa-dec-2-enoyl-ACP + Water | cytosol | - | unknown gene | -
14mtpalm2eACP[c][e]:nad[c]P+ oxidoreductase (A-specific) | 14-methyl-trans-hexa-dec-2-enoyl-ACP + proton + Nicotinamide adenine dinucleotide phosphate - reduced → 14-methyl-hexa-decanoyl-ACP + Nicotinamide adenine dinucleotide phosphate | cytosol | - | unknown gene | -
4-methyl-pentanoyl-ACPmalonyl-[acyl-carrier-protein] C-acyltransferase (decarboxylating) | 4-methyl-pentanoyl-ACP + proton + Malonyl-[acyl-carrier protein] → 6-methyl-3-oxo-heptanoyl-ACP + acyl carrier protein + carbon dioxide | cytosol | - | g.3590.peg.1277 and g.3590.peg.1429 | -
6-methyl-3-oxo-heptanoyl-ACPNADP+ oxidoreductase | 6-methyl-3-oxo-heptanoyl-ACP + proton + Nicotinamide adenine dinucleotide phosphate - reduced ⇌ 6-methyl-3-hydroxy-heptanoyl-ACP + Nicotinamide adenine dinucleotide phosphate | cytosol | - | g.3590.peg.1091 or g.3590.peg.1964 | -
6-methyl-heptanoyl-ACPmalonyl-[acyl-carrier-protein] C-acyltransferase (decarboxylating) | 6-methyl-heptanoyl-ACP + proton + Malonyl-[acyl-carrier protein] → 8-methyl-3-oxo-nonanoyl-ACP + acyl carrier protein + carbon dioxide | cytosol | - | g.3590.peg.1429 and g.3590.peg.1277 | -
8-methyl-3-oxo-nonanoyl-ACPNADP+ oxidoreductase | 8-methyl-3-oxo-nonanoyl-ACP + proton + Nicotinamide adenine dinucleotide phosphate - reduced ⇌ 8-methyl-3-hydroxy-nonanoyl-ACP + Nicotinamide adenine dinucleotide phosphate | cytosol | - | g.3590.peg.1964 or g.3590.peg.1091 | -
8-methyl-nonanoyl-ACPmalonyl-[acyl-carrier-protein] C-acyltransferase (decarboxylating) | 8-methyl-nonanoyl-ACP + proton + Malonyl-[acyl-carrier protein] → 10-methyl-3-oxo-undecanoyl-ACP + acyl carrier protein + carbon dioxide | cytosol | - | g.3590.peg.1429 and g.3590.peg.1277 | -
10-methyl-3-oxo-undecanoyl-ACPNADP+ oxidoreductase | 10-methyl-3-oxo-undecanoyl-ACP + proton + Nicotinamide adenine dinucleotide phosphate - reduced ⇌ 10-methyl-3-hydroxy-undecanoyl-ACP + Nicotinamide adenine dinucleotide phosphate | cytosol | - | g.3590.peg.1091 or g.3590.peg.1964 | -
enoyl-[acyl-carrier-protein] reductase (NADH) (n-C10:0) | proton + Nicotinamide adenine dinucleotide - reduced + trans-Dec-2-enoyl-[acyl-carrier protein] → Decanoyl-ACP (n-C10:0ACP) + Nicotinamide adenine dinucleotide | cytosol | 2.3.1.- | - | -
3-oxoacyl-[acyl-carrier-protein] synthase (n-C12:0) | Decanoyl-ACP (n-C10:0ACP) + proton + Malonyl-[acyl-carrier protein] → 3-Oxododecanoyl-[acyl-carrier protein] + acyl carrier protein + carbon dioxide | cytosol | 2.3.1.86 | g.3590.peg.1277 and g.3590.peg.1429 | -
3-oxoacyl-[acyl-carrier-protein] reductase (n-C12:0) | 3-Oxododecanoyl-[acyl-carrier protein] + proton + Nicotinamide adenine dinucleotide phosphate - reduced ⇌ (R)-3-Hydroxydodecanoyl-[acyl-carrier protein] + Nicotinamide adenine dinucleotide phosphate | cytosol | 1.1.1.100, 2.3.1.-, 2.3.1.85 | g.3590.peg.1964 or g.3590.peg.1091 | -
enoyl-[acyl-carrier-protein] reductase (NADH) (n-C12:0) | proton + Nicotinamide adenine dinucleotide - reduced + trans-Dodec-2-enoyl-[acyl-carrier protein] → Dodecanoyl-ACP (n-C12:0ACP) + Nicotinamide adenine dinucleotide | cytosol | 2.3.1.- | - | -
enoyl-[acyl-carrier-protein] reductase (NADH) (n-C12:1) | proton + Nicotinamide adenine dinucleotide - reduced + trans-3-cis-5-dodecenoyl-[acyl-carrier protein] → cis-dodec-5-enoyl-[acyl-carrier protein] (n-C12:1) + Nicotinamide adenine dinucleotide | cytosol | 1.3.1.9 | - | -
enoyl-[acyl-carrier-protein] reductase (NADH) (n-C14:0) | proton + Nicotinamide adenine dinucleotide - reduced + trans-Tetradec-2-enoyl-[acyl-carrier protein] → Myristoyl-ACP (n-C14:0ACP) + Nicotinamide adenine dinucleotide | cytosol | 2.3.1.- | - | -
3-oxoacyl-[acyl-carrier-protein] synthase (n-C16:0) | proton + Malonyl-[acyl-carrier protein] + Myristoyl-ACP (n-C14:0ACP) → 3-Oxohexadecanoyl-[acyl-carrier protein] + acyl carrier protein + carbon dioxide | cytosol | 2.3.1.86 | g.3590.peg.1277 and g.3590.peg.1429 | -
3-oxoacyl-[acyl-carrier-protein] reductase (n-C16:0) | 3-Oxohexadecanoyl-[acyl-carrier protein] + proton + Nicotinamide adenine dinucleotide phosphate - reduced ⇌ R-3-hydroxypalmitoyl-[acyl-carrier protein] + Nicotinamide adenine dinucleotide phosphate | cytosol | 1.1.1.100, 2.3.1.-, 2.3.1.85 | g.3590.peg.1964 or g.3590.peg.1091 | -
3-hydroxy-palmetoyl-ACP synthesis | 2 proton + Malonyl-[acyl-carrier protein] + Myristoyl-ACP (n-C14:0ACP) + Nicotinamide adenine dinucleotide phosphate - reduced → R-3-hydroxypalmitoyl-[acyl-carrier protein] + acyl carrier protein + carbon dioxide + Nicotinamide adenine dinucleotide phosphate | cytosol | - | - | -
enoyl-[acyl-carrier-protein] reductase (NADH) (n-C14:1) | proton + Nicotinamide adenine dinucleotide - reduced + trans-3-cis-7-myristoleoyl-[acyl-carrier protein] → Nicotinamide adenine dinucleotide + cis-tetradec-7-enoyl-[acyl-carrier protein] (n-C14:1) | cytosol | 1.3.1.9 | - | -
enoyl-[acyl-carrier-protein] reductase (NADH) (n-C16:0) | proton + Nicotinamide adenine dinucleotide - reduced + trans-Hexadec-2-enoyl-[acyl-carrier protein] → Nicotinamide adenine dinucleotide + Palmitoyl-ACP (n-C16:0ACP) | cytosol | 1.3.1.9 | - | -
3-oxoacyl-[acyl-carrier-protein] synthase (n-C18:0) | proton + Malonyl-[acyl-carrier protein] + Palmitoyl-ACP (n-C16:0ACP) → 3-Oxooctadecanoyl-[acyl-carrier protein] + acyl carrier protein + carbon dioxide | cytosol | 2.3.1.41 | g.3590.peg.1429 and g.3590.peg.1277 | -
3-oxoacyl-[acyl-carrier-protein] reductase (n-C18:0) | 3-Oxooctadecanoyl-[acyl-carrier protein] + proton + Nicotinamide adenine dinucleotide phosphate - reduced ⇌ (R)-3-Hydroxyoctadecanoyl-[acyl-carrier protein] + Nicotinamide adenine dinucleotide phosphate | cytosol | 1.1.1.100 | g.3590.peg.1091 or g.3590.peg.1964 | -
enoyl-[acyl-carrier-protein] reductase (NADH) (n-C16:1) | proton + Nicotinamide adenine dinucleotide - reduced + trans-3-cis-9-palmitoleoyl-[acyl-carrier protein] → cis-hexadec-9-enoyl-[acyl-carrier protein] (n-C16:1) + Nicotinamide adenine dinucleotide | cytosol | 1.3.1.9 | - | -
enoyl-[acyl-carrier-protein] reductase (NADH) (n-C18:0) | proton + Nicotinamide adenine dinucleotide - reduced + trans-octadec-2-enoyl-[acyl-carrier protein] → Nicotinamide adenine dinucleotide + Octadecanoyl-ACP (n-C18:0ACP) | cytosol | 1.3.1.9 | - | -
enoyl-[acyl-carrier-protein] reductase (NADH) (n-C18:1) | proton + Nicotinamide adenine dinucleotide - reduced + trans-3-cis-11-vacceoyl-[acyl-carrier protein] → Nicotinamide adenine dinucleotide + cis-octadec-11-enoyl-[acyl-carrier protein] (n-C18:1) | cytosol | 1.3.1.9 | - | -
enoyl-[acyl-carrier-protein] reductase (NADH) (n-C4:0) | But-2-enoyl-[acyl-carrier protein] + proton + Nicotinamide adenine dinucleotide - reduced → Butyryl-ACP (n-C4:0ACP) + Nicotinamide adenine dinucleotide | cytosol | 2.3.1.- | - | -
3-oxoacyl-[acyl-carrier-protein] synthase (n-C6:0) | Butyryl-ACP (n-C4:0ACP) + proton + Malonyl-[acyl-carrier protein] → 3-Oxohexanoyl-[acyl-carrier protein] + acyl carrier protein + carbon dioxide | cytosol | 2.3.1.86 | g.3590.peg.1429 and g.3590.peg.1277 | -
3-oxoacyl-[acyl-carrier-protein] reductase (n-C6:0) | 3-Oxohexanoyl-[acyl-carrier protein] + proton + Nicotinamide adenine dinucleotide phosphate - reduced ⇌ (R)-3-Hydroxyhexanoyl-[acyl-carrier protein] + Nicotinamide adenine dinucleotide phosphate | cytosol | 1.1.1.100, 2.3.1.-, 2.3.1.85 | g.3590.peg.1964 or g.3590.peg.1091 | -
enoyl-[acyl-carrier-protein] reductase (NADH) (n-C6:0) | proton + Nicotinamide adenine dinucleotide - reduced + trans-Hex-2-enoyl-[acyl-carrier protein] → Hexanoyl-ACP (n-C6:0ACP) + Nicotinamide adenine dinucleotide | cytosol | 2.3.1.- | - | -
3-oxoacyl-[acyl-carrier-protein] synthase (n-C8:0) | proton + Hexanoyl-ACP (n-C6:0ACP) + Malonyl-[acyl-carrier protein] → 3-Oxooctanoyl-[acyl-carrier protein] + acyl carrier protein + carbon dioxide | cytosol | 2.3.1.86 | g.3590.peg.1277 and g.3590.peg.1429 | -
3-oxoacyl-[acyl-carrier-protein] reductase (n-C8:0) | 3-Oxooctanoyl-[acyl-carrier protein] + proton + Nicotinamide adenine dinucleotide phosphate - reduced ⇌ (R)-3-Hydroxyoctanoyl-[acyl-carrier protein] + Nicotinamide adenine dinucleotide phosphate | cytosol | 1.1.1.100, 2.3.1.-, 2.3.1.85 | g.3590.peg.1964 or g.3590.peg.1091 | -
enoyl-[acyl-carrier-protein] reductase (NADH) (n-C8:0) | proton + Nicotinamide adenine dinucleotide - reduced + trans-Oct-2-enoyl-[acyl-carrier protein] → Nicotinamide adenine dinucleotide + Octanoyl-ACP (n-C8:0ACP) | cytosol | 2.3.1.- | - | -
3-oxoacyl-[acyl-carrier-protein] synthase (n-C10:0) | proton + Malonyl-[acyl-carrier protein] + Octanoyl-ACP (n-C8:0ACP) → 3-Oxodecanoyl-[acyl-carrier protein] + acyl carrier protein + carbon dioxide | cytosol | 2.3.1.86 | g.3590.peg.1429 and g.3590.peg.1277 | -
3-oxoacyl-[acyl-carrier-protein] reductase (n-C10:0) | 3-Oxodecanoyl-[acyl-carrier protein] + proton + Nicotinamide adenine dinucleotide phosphate - reduced ⇌ (R)-3-Hydroxydecanoyl-[acyl-carrier protein] + Nicotinamide adenine dinucleotide phosphate | cytosol | 1.1.1.100, 2.3.1.-, 2.3.1.85 | g.3590.peg.1091 or g.3590.peg.1964 | -
beta-ketoacyl-ACP synthase | Acetyl-ACP + proton + Malonyl-[acyl-carrier protein] → acyl carrier protein + Acetoacetyl-ACP + carbon dioxide | cytosol | 2.3.1.-, 2.3.1.179, 2.3.1.180 | g.3590.peg.1429 and g.3590.peg.1277 | -
3-oxoacyl-[acyl-carrier-protein] reductase (n-C4:0) | Acetoacetyl-ACP + proton + Nicotinamide adenine dinucleotide phosphate - reduced ⇌ (3R)-3-Hydroxyacyl-[acyl-carrier protein] + Nicotinamide adenine dinucleotide phosphate | cytosol | 1.1.1.100 | g.3590.peg.1964 or g.3590.peg.1091 | -
Fatty acid biosynthesis (n-C18:0) | Acetoacetyl-ACP + 23 proton + 7 Malonyl-[acyl-carrier protein] + 16 Nicotinamide adenine dinucleotide phosphate - reduced → 7 acyl carrier protein + 7 carbon dioxide + 8 Water + 16 Nicotinamide adenine dinucleotide phosphate + Octadecanoyl-ACP (n-C18:0ACP) | cytosol | - | unknown gene | -